Phosphatidylethanolamine Biosynthesis PE(22:1(13Z)/20:5(5Z,8Z,11Z,14Z,17Z)) (SMP0015683, PW016555)

Organism: Homo sapiens
Category: Metabolic

Reactions:
1. L-Serine + PC(22:1(13Z)/20:5(5Z,8Z,11Z,14Z,17Z)) => PS(22:1(13Z)/20:5(5Z,8Z,11Z,14Z,17Z)) + Choline; catalysed by Phosphatidylserine synthase 1 (PTDSS1); EC 2.7.8.-
2. PS(22:1(13Z)/20:5(5Z,8Z,11Z,14Z,17Z)) => Carbon dioxide + PE(22:1(13Z)/20:5(5Z,8Z,11Z,14Z,17Z)); catalysed by Phosphatidylserine decarboxylase proenzyme (PISD)
3. Ethanolamine + Adenosine triphosphate => Adenosine diphosphate + Hydrogen Ion + O-Phosphoethanolamine; catalysed by Choline kinase alpha (CHKA); EC 2.7.1.82
4. Cytidine triphosphate + O-Phosphoethanolamine => CDP-Ethanolamine + Pyrophosphate; catalysed by Ethanolamine-phosphate cytidylyltransferase (PCYT2); EC 2.7.7.14
5. DG(22:1(13Z)/20:5(5Z,8Z,11Z,14Z,17Z)/0:0) + CDP-Ethanolamine => Cytidine monophosphate + PE(22:1(13Z)/20:5(5Z,8Z,11Z,14Z,17Z)); catalysed by Choline/ethanolaminephosphotransferase 1 (CEPT1)

Linked pathways:
Phosphatidylcholine Biosynthesis via PC(22:1(13Z)/20:5(5Z,8Z,11Z,14Z,17Z))

Proteins:
Phosphatidylserine synthase 1 (PTDSS1, P48651); Phosphatidylserine decarboxylase proenzyme (PISD, Q9UG56); Ethanolamine-phosphate cytidylyltransferase (PCYT2, Q99447); Choline/ethanolaminephosphotransferase 1 (CEPT1, Q9Y6K0); Choline kinase alpha (CHKA, P35790)

Metabolites:
Adenosine diphosphate; Adenosine triphosphate; CDP-Ethanolamine; Carbon dioxide; Choline; Cytidine monophosphate; Cytidine triphosphate; DG(22:1(13Z)/20:5(5Z,8Z,11Z,14Z,17Z)/0:0); Ethanolamine; Hydrogen Ion; L-Serine; O-Phosphoethanolamine; PC(22:1(13Z)/20:5(5Z,8Z,11Z,14Z,17Z)); PE(22:1(13Z)/20:5(5Z,8Z,11Z,14Z,17Z)); PS(22:1(13Z)/20:5(5Z,8Z,11Z,14Z,17Z)); Pyrophosphate

Description:
Phosphatidylethanolamines (PE) are a class of phospholipids that incorporate a phosphoric acid headgroup into a diacylglycerol backbone. They are the second most abundant phospholipid in eukaryotic cell membranes, and contrary to phosphatidylcholine, it is concentrated with phosphatidylserine in the cell membrane's inner leaflet. In Homo sapiens, there exist two phosphatidylethanolamine biosynthesis pathways. In the visualization, all enzymes that are dark green in colour are membrane-localized. The first pathway synthesizes phosphatidylethanolamine from ethanolamine via the Kennedy pathway. First, the cytosol-localized enzyme choline/ethanolamine kinase catalyzes the conversion of choline into phosphocholine. Second, choline-phosphate cytidylyltransferase, localized to the endoplasmic reticulum membrane, catalyzes the conversion of phosphocholine to CDP-choline. Last, choline/ethanolaminephosphotransferase catalyzes phosphatidylcholine biosynthesis from CDP-choline. It requires either magnesium or manganese ions as cofactors. Phosphatidylethanolamine is also synthesized from phosphatidylserine at the mitochondrial inner membrane by phosphatidylserine decarboxylase. Phosphatidylserine, itself, is synthesized using a base-exchange reaction with phosphatidylcholine. This reaction is catalyzed by phosphatidylserine synthase which is located in the endoplasmic reticulum membrane.

References:
PMID 22791820, PMID 10893425, PMID 19915674, PMID 1618328, PMID 16554811, PMID 15489334, PMID 9083101, PMID 14702039